Path2Models BMID000000141004: Tropane, piperidine and pyridine alkaloid biosynthesis
Organism: Corynebacterium pseudotuberculosis P54B96
2 reactions and 3 genes.
The model assigns no subsystems; reactions are grouped by the KEGG pathway of their KEGG reaction, so a group may be only a fragment of its pathway. Arrows are two-way because the pipeline did not curate directions.

- 2-oxoglutarate + L-phenylalanine ⇌ keto-phenylpyruvate + L-glutamate in the intracellular. L-Phenylalanine:2-oxoglutarate aminotransferase (EC 2.6.1.1, 2.6.1.24, 2.6.1.42, 2.6.1.5, 2.6.1.57, 2.6.1.58, 2.6.1.60, 2.6.1.7, 2.6.1.9), encoded by CpP54B96_0126 or CpP54B96_1381 or CpP54B96_1519. KEGG R00694.
- pyruvate + L-phenylalanine ⇌ keto-phenylpyruvate + L-alanine zwitterion in the intracellular. L-phenylalanine:pyruvate aminotransferase (EC 2.6.1.58), encoded by CpP54B96_0126 or CpP54B96_1381 or CpP54B96_1519. KEGG R00692.

Genes: CpP54B96_0126, CpP54B96_1381, CpP54B96_1519